One subsystem of 1316413.3 (emmamglass/PATHGENN), a genome-scale metabolic model of Streptococcus salivarius: 3 reactions and 1 gene.
The model file names no subsystems; reactions are grouped by the subsystem or pathway that their identifiers have in BiGG, VMH, KEGG or MetaCyc, so a group may be only a fragment of its pathway.
Identifiers like nsi:A6J88_06940 are KEGG genes, often of other species, which seem to stand in for this genome's matching genes.

- Trinitrotoluene + 2 NADPH + 2 H+ <-> 4-Hydroxylamino-2,6-dinitrotoluene + 2 NADP + H2O in the cytosol. rxn07804 (EC 1.-.-.-), encoded by nsi:A6J88_06940.
- 2 NADH + 2 H+ + Trinitrotoluene <-> H2O + 2 NAD + 4-Hydroxylamino-2,6-dinitrotoluene in the cytosol. rxn07807 (EC 1.-.-.-), encoded by nsi:A6J88_06940.
- 2 NADH + 2 H+ + Trinitrotoluene <-> 2-Hydroxylamino-4,6-dinitrotoluene + H2O + 2 NAD in the cytosol. rxn07832 (EC 1.-.-.-), encoded by nsi:A6J88_06940.

Subsystem: Nitrotoluene degradation